model_Cauris2020 (icakin/Candidas): Transporters pathway (part 3 of 9)
Organism: an organism or community that the file does not name
1035 reactions.

reaction | equation | compartment | EC | gene rule | PMID
1.0 Adenosine (extr) + 1.0 H+ (extr) => 1.0 H+ (cyto) + 1.0 Adenosine (cyto) | C00080_H+ [extracellular] + C00212_Adenosine [extracellular] => C00080_H+ [cytoplasmic] + C00212_Adenosine [cytoplasmic] | several | - | - | -
1.0 L-Allothreonine (extr) + 1.0 H+ (extr) <=> 1.0 L-Allothreonine (cyto) + 1.0 H+ (cyto) | C00080_H+ [extracellular] + C05519_L-Allothreonine [extracellular] <=> C00080_H+ [cytoplasmic] + C05519_L-Allothreonine [cytoplasmic] | several | - | - | -
1.0 Pyridoxal (extr) + 1.0 H+ (extr) <=> 1.0 H+ (cyto) + 1.0 Pyridoxal (cyto) | C00250_Pyridoxal [extracellular] + C00080_H+ [extracellular] <=> C00080_H+ [cytoplasmic] + C00250_Pyridoxal [cytoplasmic] | several | - | - | -
1.0 L-Tyrosine (extr) + 1.0 H+ (extr) <=> 1.0 H+ (cyto) + 1.0 L-Tyrosine (cyto) | C00082_L-Tyrosine [extracellular] + C00080_H+ [extracellular] <=> C00082_L-Tyrosine [cytoplasmic] + C00080_H+ [cytoplasmic] | several | - | - | -
2.0 Nitrate (cyto) + 1.0 H+ (extr) <=> 2.0 Nitrate (extr) + 1.0 H+ (cyto) | C00080_H+ [extracellular] + 2 C00244_Nitrate [cytoplasmic] <=> C00080_H+ [cytoplasmic] + 2 C00244_Nitrate [extracellular] | several | - | - | -
1.0 Putrescine (cyto) + 1.0 H+ (extr) <=> 1.0 Putrescine (extr) + 1.0 H+ (cyto) | C00080_H+ [extracellular] + C00134_Putrescine [cytoplasmic] <=> C00134_Putrescine [extracellular] + C00080_H+ [cytoplasmic] | several | - | - | -
2.0 HCO3- (cyto) + 1.0 H+ (extr) <=> 2.0 HCO3- (extr) + 1.0 H+ (cyto) | C00080_H+ [extracellular] + 2 C00288_HCO3- [cytoplasmic] <=> C00080_H+ [cytoplasmic] + 2 C00288_HCO3- [extracellular] | several | - | - | -
1.0 D-Alanine (cyto) + 1.0 H+ (cyto) => 1.0 D-Alanine (extr) + 1.0 H+ (extr) | C00133_D-Alanine [cytoplasmic] + C00080_H+ [cytoplasmic] => C00133_D-Alanine [extracellular] + C00080_H+ [extracellular] | several | - | - | -
1.0 Deoxyuridine (extr) + 1.0 H+ (extr) => 1.0 Deoxyuridine (cyto) + 1.0 H+ (cyto) | C00080_H+ [extracellular] + C00526_Deoxyuridine [extracellular] => C00080_H+ [cytoplasmic] + C00526_Deoxyuridine [cytoplasmic] | several | - | - | -
H+ (cyto) <=> H+ (pero) | C00080_H+ [cytoplasmic] <=> C00080_H+ [peroxisome] | several | - | - | -
1.0 L-Kynurenine (extr) + 1.0 H+ (extr) <=> 1.0 H+ (cyto) + 1.0 L-Kynurenine (cyto) | C00328_L-Kynurenine [extracellular] + C00080_H+ [extracellular] <=> C00328_L-Kynurenine [cytoplasmic] + C00080_H+ [cytoplasmic] | several | - | - | -
1.0 H2O (cyto) + 1.0 2-Acetyl-1-alkyl-sn-glycero-3-phosphocholine (extr) + 1.0 ATP (cyto) + 1.0 H+ (cyto) => 1.0 2-Acetyl-1-alkyl-sn-glycero-3-phosphocholine (cyto) + 1.0 ADP (cyto) + 1.0 Orthophosphate (cyto) + 1.0 H+ (extr) | C04598_2-Acetyl-1-alkyl-sn-glycero-3-phosphocholine [extracellular] + C00002_ATP [cytoplasmic] + C00080_H+ [cytoplasmic] + C00001 [cytoplasmic] => C04598_2-Acetyl-1-alkyl-sn-glycero-3-phosphocholine [cytoplasmic] + C00008_ADP [cytoplasmic] + C00009_Orthophosphate [cytoplasmic] + C00080_H+ [extracellular] | several | - | - | -
1.0 4-Aminobutanoate (extr) + 1.0 H+ (extr) => 1.0 H+ (cyto) + 1.0 4-Aminobutanoate (cyto) | C00334_4-Aminobutanoate [extracellular] + C00080_H+ [extracellular] => C00334_4-Aminobutanoate [cytoplasmic] + C00080_H+ [cytoplasmic] | several | - | - | -
1.0 L-Selenocysteine (extr) + 1.0 H+ (extr) <=> 1.0 L-Selenocysteine (cyto) + 1.0 H+ (cyto) | C00080_H+ [extracellular] + C05688_L-Selenocysteine [extracellular] <=> C00080_H+ [cytoplasmic] + C05688_L-Selenocysteine [cytoplasmic] | several | - | - | -
1.0 L-Homoserine (cyto) + 1.0 H+ (cyto) => 1.0 L-Homoserine (extr) + 1.0 H+ (extr) | C00263_L-Homoserine [cytoplasmic] + C00080_H+ [cytoplasmic] => C00263_L-Homoserine [extracellular] + C00080_H+ [extracellular] | several | - | - | -
1.0 cis-4-Hydroxy-D-proline (extr) + 1.0 H+ (extr) => 1.0 H+ (cyto) + 1.0 cis-4-Hydroxy-D-proline (cyto) | C03440_cis-4-Hydroxy-D-proline [extracellular] + C00080_H+ [extracellular] => C03440_cis-4-Hydroxy-D-proline [cytoplasmic] + C00080_H+ [cytoplasmic] | several | - | - | -
1.0 L-2-Aminoadipate (extr) + 1.0 H+ (extr) <=> 1.0 L-2-Aminoadipate (cyto) + 1.0 H+ (cyto) | C00956_L-2-Aminoadipate [extracellular] + C00080_H+ [extracellular] <=> C00956_L-2-Aminoadipate [cytoplasmic] + C00080_H+ [cytoplasmic] | several | - | - | -
1.0 5,10-Methylenetetrahydrofolate (extr) + 1.0 H+ (extr) <=> 1.0 5,10-Methylenetetrahydrofolate (cyto) + 1.0 H+ (cyto) | C00143_5,10-Methylenetetrahydrofolate [extracellular] + C00080_H+ [extracellular] <=> C00143_5,10-Methylenetetrahydrofolate [cytoplasmic] + C00080_H+ [cytoplasmic] | several | - | - | -
1.0 H2O (cyto) + 1.0 1-Alkyl-2-acylglycerophosphoethanolamine (extr) + 1.0 ATP (cyto) + 1.0 H+ (cyto) => 1.0 1-Alkyl-2-acylglycerophosphoethanolamine (cyto) + 1.0 ADP (cyto) + 1.0 Orthophosphate (cyto) + 1.0 H+ (extr) | C04475_1-Alkyl-2-acylglycerophosphoethanolamine [extracellular] + C00002_ATP [cytoplasmic] + C00080_H+ [cytoplasmic] + C00001 [cytoplasmic] => C00008_ADP [cytoplasmic] + C04475_1-Alkyl-2-acylglycerophosphoethanolamine [cytoplasmic] + C00009_Orthophosphate [cytoplasmic] + C00080_H+ [extracellular] | several | - | - | -
1.0 Putrescine (extr) + 1.0 H+ (extr) => 1.0 Putrescine (cyto) + 1.0 H+ (cyto) | C00134_Putrescine [extracellular] + C00080_H+ [extracellular] => C00080_H+ [cytoplasmic] + C00134_Putrescine [cytoplasmic] | several | - | - | -
1.0 H+ (cyto) + 1.0 (3S)-3-Hydroxy-N6,N6,N6-trimethyl-L-lysine (cyto) => 1.0 (3S)-3-Hydroxy-N6,N6,N6-trimethyl-L-lysine (extr) + 1.0 H+ (extr) | C00080_H+ [cytoplasmic] + C01259_(3S)-3-Hydroxy-N6,N6,N6-trimethyl-L-lysine [cytoplasmic] => C00080_H+ [extracellular] + C01259_(3S)-3-Hydroxy-N6,N6,N6-trimethyl-L-lysine [extracellular] | several | - | - | -
1.0 Pyridoxamine (extr) + 1.0 H+ (extr) => 1.0 Pyridoxamine (cyto) + 1.0 H+ (cyto) | C00080_H+ [extracellular] + C00534_Pyridoxamine [extracellular] => C00080_H+ [cytoplasmic] + C00534_Pyridoxamine [cytoplasmic] | several | - | - | -
1.0 L-Histidine (extr) + 1.0 H+ (extr) <=> 1.0 L-Histidine (cyto) + 1.0 H+ (cyto) | C00135_L-Histidine [extracellular] + C00080_H+ [extracellular] <=> C00080_H+ [cytoplasmic] + C00135_L-Histidine [cytoplasmic] | several | - | - | -
1.0 5,6,7,8-Tetrahydromethanopterin (extr) + 1.0 H+ (extr) <=> 1.0 H+ (cyto) + 1.0 5,6,7,8-Tetrahydromethanopterin (cyto) | C00080_H+ [extracellular] + C01217_5,6,7,8-Tetrahydromethanopterin [extracellular] <=> C01217_5,6,7,8-Tetrahydromethanopterin [cytoplasmic] + C00080_H+ [cytoplasmic] | several | - | - | -
1.0 H+ (cyto) => 1.0 H+ (extr) | C00080_H+ [cytoplasmic] => C00080_H+ [extracellular] | several | - | - | -
1.0 (2R)-3-Sulfolactate (extr) + 1.0 H+ (extr) => 1.0 H+ (cyto) + 1.0 (2R)-3-Sulfolactate (cyto) | C11537_(2R)-3-Sulfolactate [extracellular] + C00080_H+ [extracellular] => C11537_(2R)-3-Sulfolactate [cytoplasmic] + C00080_H+ [cytoplasmic] | several | - | - | -
1.0 O-Succinyl-L-homoserine (extr) + 1.0 H+ (extr) <=> 1.0 H+ (cyto) + 1.0 O-Succinyl-L-homoserine (cyto) | C00080_H+ [extracellular] + C01118_O-Succinyl-L-homoserine [extracellular] <=> C00080_H+ [cytoplasmic] + C01118_O-Succinyl-L-homoserine [cytoplasmic] | several | - | - | -
1.0 Spermine (cyto) + 1.0 H+ (extr) <=> 1.0 H+ (cyto) + 1.0 Spermine (extr) | C00080_H+ [extracellular] + C00750_Spermine [cytoplasmic] <=> C00080_H+ [cytoplasmic] + C00750_Spermine [extracellular] | several | - | - | -
1.0 D-Glutamate (extr) + 1.0 H+ (extr) <=> 1.0 D-Glutamate (cyto) + 1.0 H+ (cyto) | C00217_D-Glutamate [extracellular] + C00080_H+ [extracellular] <=> C00217_D-Glutamate [cytoplasmic] + C00080_H+ [cytoplasmic] | several | - | - | -
1.0 H+ (cyto) + 1.0 D-Serine (cyto) => 1.0 D-Serine (extr) + 1.0 H+ (extr) | C00080_H+ [cytoplasmic] + C00740_D-Serine [cytoplasmic] => C00080_H+ [extracellular] + C00740_D-Serine [extracellular] | several | - | - | -
1.0 3-Sulfopyruvate (extr) + 1.0 H+ (extr) => 1.0 3-Sulfopyruvate (cyto) + 1.0 H+ (cyto) | C05528_3-Sulfopyruvate [extracellular] + C00080_H+ [extracellular] => C05528_3-Sulfopyruvate [cytoplasmic] + C00080_H+ [cytoplasmic] | several | - | - | -
1.0 Nicotinamide (extr) + 1.0 H+ (extr) <=> 1.0 Nicotinamide (cyto) + 1.0 H+ (cyto) | C00153_Nicotinamide [extracellular] + C00080_H+ [extracellular] <=> C00080_H+ [cytoplasmic] + C00153_Nicotinamide [cytoplasmic] | several | - | - | -
1.0 Phylloquinone (extr) + 1.0 H+ (extr) <=> 1.0 H+ (cyto) + 1.0 Phylloquinone (cyto) | C02059_Phylloquinone [extracellular] + C00080_H+ [extracellular] <=> C00080_H+ [cytoplasmic] + C02059_Phylloquinone [cytoplasmic] | several | - | - | -
1.0 O-Phospho-L-homoserine (extr) + 1.0 H+ (extr) <=> 1.0 H+ (cyto) + 1.0 O-Phospho-L-homoserine (cyto) | C01102_O-Phospho-L-homoserine [extracellular] + C00080_H+ [extracellular] <=> C01102_O-Phospho-L-homoserine [cytoplasmic] + C00080_H+ [cytoplasmic] | several | - | - | -
1.0 H+ (cyto) + 1.0 4-Phospho-L-aspartate (cyto) => 1.0 4-Phospho-L-aspartate (extr) + 1.0 H+ (extr) | C00080_H+ [cytoplasmic] + C03082_4-Phospho-L-aspartate [cytoplasmic] => C00080_H+ [extracellular] + C03082_4-Phospho-L-aspartate [extracellular] | several | - | - | -
1.0 Cystathionine (extr) + 1.0 H+ (extr) => 1.0 Cystathionine (cyto) + 1.0 H+ (cyto) | C00542_Cystathionine [extracellular] + C00080_H+ [extracellular] => C00080_H+ [cytoplasmic] + C00542_Cystathionine [cytoplasmic] | several | - | - | -
1.0 Biotin (extr) + 1.0 H+ (extr) <=> 1.0 Biotin (cyto) + 1.0 H+ (cyto) | C00080_H+ [extracellular] + C00120_Biotin [extracellular] <=> C00120_Biotin [cytoplasmic] + C00080_H+ [cytoplasmic] | several | - | - | -
1.0 H2O (cyto) + 1.0 ATP (cyto) + 1.0 H+ (cyto) => 1.0 ADP (cyto) + 1.0 Orthophosphate (cyto) + 1.0 H+ (extr) | C00002_ATP [cytoplasmic] + C00080_H+ [cytoplasmic] + C00001 [cytoplasmic] => C00008_ADP [cytoplasmic] + C00009_Orthophosphate [cytoplasmic] + C00080_H+ [extracellular] | several | - | - | -
1.0 Phylloquinol (extr) + 1.0 H+ (extr) => 1.0 Phylloquinol (cyto) + 1.0 H+ (cyto) | C03313_Phylloquinol [extracellular] + C00080_H+ [extracellular] => C03313_Phylloquinol [cytoplasmic] + C00080_H+ [cytoplasmic] | several | - | - | -
1.0 Uridine (extr) + 1.0 H+ (cyto) <=> 1.0 Uridine (cyto) + 1.0 H+ (extr) | C00299_Uridine [extracellular] + C00080_H+ [cytoplasmic] <=> C00299_Uridine [cytoplasmic] + C00080_H+ [extracellular] | several | - | - | -
1.0 Inosine (extr) + 1.0 H+ (extr) => 1.0 Inosine (cyto) + 1.0 H+ (cyto) | C00294_Inosine [extracellular] + C00080_H+ [extracellular] => C00294_Inosine [cytoplasmic] + C00080_H+ [cytoplasmic] | several | - | - | -
1.0 5-Methyltetrahydropteroyltri-L-glutamate (extr) + 1.0 H+ (extr) <=> 1.0 5-Methyltetrahydropteroyltri-L-glutamate (cyto) + 1.0 H+ (cyto) | C04489_5-Methyltetrahydropteroyltri-L-glutamate [extracellular] + C00080_H+ [extracellular] <=> C04489_5-Methyltetrahydropteroyltri-L-glutamate [cytoplasmic] + C00080_H+ [cytoplasmic] | several | - | - | -
1.0 L-Pyrrolysine (cyto) + 1.0 H+ (cyto) => 1.0 L-Pyrrolysine (extr) + 1.0 H+ (extr) | C00080_H+ [cytoplasmic] + C16138_L-Pyrrolysine [cytoplasmic] => C16138_L-Pyrrolysine [extracellular] + C00080_H+ [extracellular] | several | - | - | -
1.0 4-Phospho-L-aspartate (extr) + 1.0 H+ (extr) => 1.0 H+ (cyto) + 1.0 4-Phospho-L-aspartate (cyto) | C00080_H+ [extracellular] + C03082_4-Phospho-L-aspartate [extracellular] => C00080_H+ [cytoplasmic] + C03082_4-Phospho-L-aspartate [cytoplasmic] | several | - | - | -
1.0 S-Alkyl-L-cysteine (cyto) + 1.0 H+ (cyto) => 1.0 S-Alkyl-L-cysteine (extr) + 1.0 H+ (extr) | C00080_H+ [cytoplasmic] + C02749_S-Alkyl-L-cysteine [cytoplasmic] => C00080_H+ [extracellular] + C02749_S-Alkyl-L-cysteine [extracellular] | several | - | - | -
1.0 Spermidine (extr) + 1.0 H+ (extr) => 1.0 H+ (cyto) + 1.0 Spermidine (cyto) | C00315_Spermidine [extracellular] + C00080_H+ [extracellular] => C00315_Spermidine [cytoplasmic] + C00080_H+ [cytoplasmic] | several | - | - | -
1.0 (S)-2-Aminobutanoate (extr) + 1.0 H+ (extr) <=> 1.0 (S)-2-Aminobutanoate (cyto) + 1.0 H+ (cyto) | C02356_(S)-2-Aminobutanoate [extracellular] + C00080_H+ [extracellular] <=> C02356_(S)-2-Aminobutanoate [cytoplasmic] + C00080_H+ [cytoplasmic] | several | - | - | -
1.0 D-Arginine (extr) + 1.0 H+ (extr) <=> 1.0 D-Arginine (cyto) + 1.0 H+ (cyto) | C00080_H+ [extracellular] + C00792_D-Arginine [extracellular] <=> C00080_H+ [cytoplasmic] + C00792_D-Arginine [cytoplasmic] | several | - | - | -
1.0 H2O (cyto) + 1.0 Phosphatidylserine (extr) + 1.0 ATP (cyto) + 1.0 H+ (cyto) => 1.0 Phosphatidylserine (cyto) + 1.0 ADP (cyto) + 1.0 Orthophosphate (cyto) + 1.0 H+ (extr) | C02737_Phosphatidylserine [extracellular] + C00002_ATP [cytoplasmic] + C00080_H+ [cytoplasmic] + C00001 [cytoplasmic] => C02737_Phosphatidylserine [cytoplasmic] + C00008_ADP [cytoplasmic] + C00009_Orthophosphate [cytoplasmic] + C00080_H+ [extracellular] | several | - | - | -
1.0 N-Acetyl-L-aspartate (extr) + 1.0 H+ (extr) => 1.0 H+ (cyto) + 1.0 N-Acetyl-L-aspartate (cyto) | C00080_H+ [extracellular] + C01042_N-Acetyl-L-aspartate [extracellular] => C00080_H+ [cytoplasmic] + C01042_N-Acetyl-L-aspartate [cytoplasmic] | several | - | - | -
1.0 (3S)-3-Hydroxy-N6,N6,N6-trimethyl-L-lysine (extr) + 1.0 H+ (extr) <=> 1.0 H+ (cyto) + 1.0 (3S)-3-Hydroxy-N6,N6,N6-trimethyl-L-lysine (cyto) | C00080_H+ [extracellular] + C01259_(3S)-3-Hydroxy-N6,N6,N6-trimethyl-L-lysine [extracellular] <=> C00080_H+ [cytoplasmic] + C01259_(3S)-3-Hydroxy-N6,N6,N6-trimethyl-L-lysine [cytoplasmic] | several | - | - | -
1.0 L-Proline (cyto) + 1.0 H+ (cyto) => 1.0 L-Proline (extr) + 1.0 H+ (extr) | C00148_L-Proline [cytoplasmic] + C00080_H+ [cytoplasmic] => C00148_L-Proline [extracellular] + C00080_H+ [extracellular] | several | - | - | -
1.0 H+ (extr) + 1.0 D-Glutamine (extr) => 1.0 D-Glutamine (cyto) + 1.0 H+ (cyto) | C00819_D-Glutamine [extracellular] + C00080_H+ [extracellular] => C00819_D-Glutamine [cytoplasmic] + C00080_H+ [cytoplasmic] | several | - | - | -
2.0 Thiosulfate (cyto) + 1.0 H+ (extr) <=> 1.0 H+ (cyto) + 2.0 Thiosulfate (extr) | 2 C00320_Thiosulfate [cytoplasmic] + C00080_H+ [extracellular] <=> 2 C00320_Thiosulfate [extracellular] + C00080_H+ [cytoplasmic] | several | - | - | -
1.0 L-Alanine (extr) + 1.0 H+ (extr) <=> 1.0 L-Alanine (cyto) + 1.0 H+ (cyto) | C00041_L-Alanine [extracellular] + C00080_H+ [extracellular] <=> C00080_H+ [cytoplasmic] + C00041_L-Alanine [cytoplasmic] | several | - | - | -
1.0 L-Alanine (cyto) + 1.0 H+ (extr) => 1.0 H+ (cyto) + 1.0 L-Alanine (extr) | C00080_H+ [extracellular] + C00041_L-Alanine [cytoplasmic] => C00041_L-Alanine [extracellular] + C00080_H+ [cytoplasmic] | several | - | - | -
1.0 L-Alanine (extr) => 1.0 L-Alanine (cyto) | C00041_L-Alanine [extracellular] => C00041_L-Alanine [cytoplasmic] | several | - | - | -
1.0 L-Alanine (cyto) + 1.0 H+ (cyto) => 1.0 L-Alanine (extr) + 1.0 H+ (extr) | C00080_H+ [cytoplasmic] + C00041_L-Alanine [cytoplasmic] => C00041_L-Alanine [extracellular] + C00080_H+ [extracellular] | several | - | - | -
1.0 L-Alanine (extr) + 1.0 H+ (extr) => 1.0 L-Alanine (cyto) + 1.0 H+ (cyto) | C00041_L-Alanine [extracellular] + C00080_H+ [extracellular] => C00080_H+ [cytoplasmic] + C00041_L-Alanine [cytoplasmic] | several | - | - | -
1.0 H+ (cyto) + 1.0 Peptide diphthamide (cyto) => 1.0 Peptide diphthamide (extr) + 1.0 H+ (extr) | C02872_Peptide diphthamide [cytoplasmic] + C00080_H+ [cytoplasmic] => C02872_Peptide diphthamide [extracellular] + C00080_H+ [extracellular] | several | - | - | -
1.0 H2O (cyto) + 1.0 Sphingomyelin (cyto) + 1.0 ATP (cyto) + 1.0 H+ (extr) => 1.0 Sphingomyelin (extr) + 1.0 H+ (cyto) + 1.0 ADP (cyto) + 1.0 Orthophosphate (cyto) | C00550_Sphingomyelin [cytoplasmic] + C00002_ATP [cytoplasmic] + C00080_H+ [extracellular] + C00001 [cytoplasmic] => C00008_ADP [cytoplasmic] + C00550_Sphingomyelin [extracellular] + C00080_H+ [cytoplasmic] + C00009_Orthophosphate [cytoplasmic] | several | - | - | -
1.0 Riboflavin (extr) + 1.0 H+ (extr) <=> 1.0 Riboflavin (cyto) + 1.0 H+ (cyto) | C00255_Riboflavin [extracellular] + C00080_H+ [extracellular] <=> C00255_Riboflavin [cytoplasmic] + C00080_H+ [cytoplasmic] | several | - | - | -
1.0 L-Selenocysteine (cyto) + 1.0 H+ (cyto) => 1.0 L-Selenocysteine (extr) + 1.0 H+ (extr) | C00080_H+ [cytoplasmic] + C05688_L-Selenocysteine [cytoplasmic] => C00080_H+ [extracellular] + C05688_L-Selenocysteine [extracellular] | several | - | - | -
1.0 L-Proline (extr) + 1.0 H+ (extr) => 1.0 L-Proline (cyto) + 1.0 H+ (cyto) | C00148_L-Proline [extracellular] + C00080_H+ [extracellular] => C00148_L-Proline [cytoplasmic] + C00080_H+ [cytoplasmic] | several | - | - | -
1.0 L-Homocysteine (cyto) + 1.0 H+ (cyto) <=> 1.0 L-Homocysteine (extr) + 1.0 H+ (extr) | C00155_L-Homocysteine [cytoplasmic] + C00080_H+ [cytoplasmic] <=> C00155_L-Homocysteine [extracellular] + C00080_H+ [extracellular] | several | - | - | -
1.0 5,6,7,8-Tetrahydromethanopterin (extr) + 1.0 H+ (extr) => 1.0 H+ (cyto) + 1.0 5,6,7,8-Tetrahydromethanopterin (cyto) | C00080_H+ [extracellular] + C01217_5,6,7,8-Tetrahydromethanopterin [extracellular] => C01217_5,6,7,8-Tetrahydromethanopterin [cytoplasmic] + C00080_H+ [cytoplasmic] | several | - | - | -
1.0 H2O (cyto) + 1.0 Sphingomyelin (extr) + 1.0 ATP (cyto) + 1.0 H+ (cyto) => 1.0 Sphingomyelin (cyto) + 1.0 ADP (cyto) + 1.0 Orthophosphate (cyto) + 1.0 H+ (extr) | C00550_Sphingomyelin [extracellular] + C00002_ATP [cytoplasmic] + C00080_H+ [cytoplasmic] + C00001 [cytoplasmic] => C00008_ADP [cytoplasmic] + C00550_Sphingomyelin [cytoplasmic] + C00009_Orthophosphate [cytoplasmic] + C00080_H+ [extracellular] | several | - | - | -
1.0 L-Pyrrolysine (extr) + 1.0 H+ (extr) => 1.0 L-Pyrrolysine (cyto) + 1.0 H+ (cyto) | C16138_L-Pyrrolysine [extracellular] + C00080_H+ [extracellular] => C00080_H+ [cytoplasmic] + C16138_L-Pyrrolysine [cytoplasmic] | several | - | - | -
1.0 L-Leucine (extr) + 1.0 H+ (extr) <=> 1.0 L-Leucine (cyto) + 1.0 H+ (cyto) | C00123_L-Leucine [extracellular] + C00080_H+ [extracellular] <=> C00123_L-Leucine [cytoplasmic] + C00080_H+ [cytoplasmic] | several | - | - | -
1.0 D-Tryptophan (cyto) + 1.0 H+ (cyto) => 1.0 D-Tryptophan (extr) + 1.0 H+ (extr) | C00525_D-Tryptophan [cytoplasmic] + C00080_H+ [cytoplasmic] => C00525_D-Tryptophan [extracellular] + C00080_H+ [extracellular] | several | - | - | -
1.0 S-Alkyl-L-cysteine (extr) + 1.0 H+ (extr) => 1.0 S-Alkyl-L-cysteine (cyto) + 1.0 H+ (cyto) | C00080_H+ [extracellular] + C02749_S-Alkyl-L-cysteine [extracellular] => C00080_H+ [cytoplasmic] + C02749_S-Alkyl-L-cysteine [cytoplasmic] | several | - | - | -
1.0 Tetrahydrofolate (extr) + 1.0 H+ (extr) <=> 1.0 H+ (cyto) + 1.0 Tetrahydrofolate (cyto) | C00101_Tetrahydrofolate [extracellular] + C00080_H+ [extracellular] <=> C00101_Tetrahydrofolate [cytoplasmic] + C00080_H+ [cytoplasmic] | several | - | - | -
1.0 2-Oxoadipate (cyto) + 1.0 H+ (extr) <=> 1.0 H+ (cyto) + 1.0 2-Oxoadipate (extr) | C00322_2-Oxoadipate [cytoplasmic] + C00080_H+ [extracellular] <=> C00322_2-Oxoadipate [extracellular] + C00080_H+ [cytoplasmic] | several | - | - | -
1.0 3-Sulfino-L-alanine (extr) + 1.0 H+ (extr) <=> 1.0 H+ (cyto) + 1.0 3-Sulfino-L-alanine (cyto) | C00606_3-Sulfino-L-alanine [extracellular] + C00080_H+ [extracellular] <=> C00606_3-Sulfino-L-alanine [cytoplasmic] + C00080_H+ [cytoplasmic] | several | - | - | -
1.0 Dihydrofolate (extr) + 1.0 H+ (extr) <=> 1.0 H+ (cyto) + 1.0 Dihydrofolate (cyto) | C00415_Dihydrofolate [extracellular] + C00080_H+ [extracellular] <=> C00415_Dihydrofolate [cytoplasmic] + C00080_H+ [cytoplasmic] | several | - | - | -
1.0 Carnosine (extr) + 1.0 H+ (extr) <=> 1.0 Carnosine (cyto) + 1.0 H+ (cyto) | C00386_Carnosine [extracellular] + C00080_H+ [extracellular] <=> C00386_Carnosine [cytoplasmic] + C00080_H+ [cytoplasmic] | several | - | - | -
1.0 H+ (cyto) + 1.0 Pantothenate (cyto) => 1.0 Pantothenate (extr) + 1.0 H+ (extr) | C00080_H+ [cytoplasmic] + C00864_Pantothenate [cytoplasmic] => C00864_Pantothenate [extracellular] + C00080_H+ [extracellular] | several | - | - | -
1.0 Xanthosine (extr) + 1.0 H+ (extr) => 1.0 Xanthosine (cyto) + 1.0 H+ (cyto) | C01762_Xanthosine [extracellular] + C00080_H+ [extracellular] => C01762_Xanthosine [cytoplasmic] + C00080_H+ [cytoplasmic] | several | - | - | -
1.0 D-Proline (extr) + 1.0 H+ (extr) <=> 1.0 H+ (cyto) + 1.0 D-Proline (cyto) | C00763_D-Proline [extracellular] + C00080_H+ [extracellular] <=> C00763_D-Proline [cytoplasmic] + C00080_H+ [cytoplasmic] | several | - | - | -
1.0 L-Glutamate 5-semialdehyde (cyto) + 1.0 H+ (cyto) => 1.0 L-Glutamate 5-semialdehyde (extr) + 1.0 H+ (extr) | C01165_L-Glutamate 5-semialdehyde [cytoplasmic] + C00080_H+ [cytoplasmic] => C01165_L-Glutamate 5-semialdehyde [extracellular] + C00080_H+ [extracellular] | several | - | - | -
1.0 Taurine (extr) + 1.0 H+ (extr) => 1.0 Taurine (cyto) + 1.0 H+ (cyto) | C00245_Taurine [extracellular] + C00080_H+ [extracellular] => C00245_Taurine [cytoplasmic] + C00080_H+ [cytoplasmic] | several | - | - | -
1.0 N6,N6,N6-Trimethyl-L-lysine (extr) + 1.0 H+ (extr) <=> 1.0 H+ (cyto) + 1.0 N6,N6,N6-Trimethyl-L-lysine (cyto) | C00080_H+ [extracellular] + C03793_N6,N6,N6-Trimethyl-L-lysine [extracellular] <=> C00080_H+ [cytoplasmic] + C03793_N6,N6,N6-Trimethyl-L-lysine [cytoplasmic] | several | - | - | -
L-Tyrosine (Mito) + H+ (Mito) <=> L-Tyrosine (Cyto) + H+ (Cyto) | C00082_L-Tyrosine [mitochondria] + C00080_H+ [mitochondria] <=> C00082_L-Tyrosine [cytoplasmic] + C00080_H+ [cytoplasmic] | several | - | - | -
1.0 Pyridoxamine phosphate (extr) + 1.0 H+ (extr) <=> 1.0 Pyridoxamine phosphate (cyto) + 1.0 H+ (cyto) | C00080_H+ [extracellular] + C00647_Pyridoxamine phosphate [extracellular] <=> C00080_H+ [cytoplasmic] + C00647_Pyridoxamine phosphate [cytoplasmic] | several | - | - | -
1.0 D-Ornithine (extr) + 1.0 H+ (extr) <=> 1.0 D-Ornithine (cyto) + 1.0 H+ (cyto) | C00515_D-Ornithine [extracellular] + C00080_H+ [extracellular] <=> C00515_D-Ornithine [cytoplasmic] + C00080_H+ [cytoplasmic] | several | - | - | -
1.0 Retinal (extr) + 1.0 H+ (extr) <=> 1.0 Retinal (cyto) + 1.0 H+ (cyto) | C00376_Retinal [extracellular] + C00080_H+ [extracellular] <=> C00376_Retinal [cytoplasmic] + C00080_H+ [cytoplasmic] | several | - | - | -
1.0 L-Ornithine (extr) + 1.0 H+ (extr) <=> 1.0 H+ (cyto) + 1.0 L-Ornithine (cyto) | C00080_H+ [extracellular] + C00077_L-Ornithine [extracellular] <=> C00080_H+ [cytoplasmic] + C00077_L-Ornithine [cytoplasmic] | several | - | - | -
1.0 D-Serine (extr) + 1.0 H+ (extr) <=> 1.0 H+ (cyto) + 1.0 D-Serine (cyto) | C00080_H+ [extracellular] + C00740_D-Serine [extracellular] <=> C00080_H+ [cytoplasmic] + C00740_D-Serine [cytoplasmic] | several | - | - | -
1.0 3,4-Dihydroxy-L-phenylalanine (cyto) + 1.0 H+ (cyto) => 1.0 3,4-Dihydroxy-L-phenylalanine (extr) + 1.0 H+ (extr) | C00355_3,4-Dihydroxy-L-phenylalanine [cytoplasmic] + C00080_H+ [cytoplasmic] => C00355_3,4-Dihydroxy-L-phenylalanine [extracellular] + C00080_H+ [extracellular] | several | - | - | -
1.0 Glycerol (extr) + 1.0 H+ (extr) => 1.0 Glycerol (cyto) + 1.0 H+ (cyto) | C00116_Glycerol [extracellular] + C00080_H+ [extracellular] => C00116_Glycerol [cytoplasmic] + C00080_H+ [cytoplasmic] | several | - | - | -
1.0 H+ (cyto) + 1.0 Spermine (extr) => 1.0 Spermine (cyto) + 1.0 H+ (extr) | C00080_H+ [cytoplasmic] + C00750_Spermine [extracellular] => C00080_H+ [extracellular] + C00750_Spermine [cytoplasmic] | several | - | - | -
1.0 L-Leucine (extr) + 1.0 H+ (extr) => 1.0 L-Leucine (cyto) + 1.0 H+ (cyto) | C00123_L-Leucine [extracellular] + C00080_H+ [extracellular] => C00123_L-Leucine [cytoplasmic] + C00080_H+ [cytoplasmic] | several | - | - | -
1.0 H+ (cyto) + 1.0 L-Citrulline (cyto) => 1.0 L-Citrulline (extr) + 1.0 H+ (extr) | C00080_H+ [cytoplasmic] + C00327_L-Citrulline [cytoplasmic] => C00080_H+ [extracellular] + C00327_L-Citrulline [extracellular] | several | - | - | -
1.0 S-Adenosyl-L-methionine (extr) + 1.0 H+ (extr) => 1.0 S-Adenosyl-L-methionine (cyto) + 1.0 H+ (cyto) | C00019_S-Adenosyl-L-methionine [extracellular] + C00080_H+ [extracellular] => C00019_S-Adenosyl-L-methionine [cytoplasmic] + C00080_H+ [cytoplasmic] | several | - | - | -
1.0 Biotin (cyto) + 1.0 H+ (cyto) => 1.0 Biotin (extr) + 1.0 H+ (extr) | C00120_Biotin [cytoplasmic] + C00080_H+ [cytoplasmic] => C00080_H+ [extracellular] + C00120_Biotin [extracellular] | several | - | - | -
1.0 H2O (cyto) + 1.0 Phosphatidylserine (cyto) + 1.0 ATP (cyto) + 1.0 H+ (extr) => 1.0 Phosphatidylserine (extr) + 1.0 H+ (cyto) + 1.0 ADP (cyto) + 1.0 Orthophosphate (cyto) | C02737_Phosphatidylserine [cytoplasmic] + C00002_ATP [cytoplasmic] + C00080_H+ [extracellular] + C00001 [cytoplasmic] => C00008_ADP [cytoplasmic] + C02737_Phosphatidylserine [extracellular] + C00080_H+ [cytoplasmic] + C00009_Orthophosphate [cytoplasmic] | several | - | - | -
1.0 10-Formyltetrahydrofolate (extr) + 1.0 H+ (extr) <=> 1.0 H+ (cyto) + 1.0 10-Formyltetrahydrofolate (cyto) | C00080_H+ [extracellular] + C00234_10-Formyltetrahydrofolate [extracellular] <=> C00080_H+ [cytoplasmic] + C00234_10-Formyltetrahydrofolate [cytoplasmic] | several | - | - | -
1.0 N-Acetylornithine (cyto) + 1.0 H+ (cyto) => 1.0 H+ (extr) + 1.0 N-Acetylornithine (extr) | C00437_N-Acetylornithine [cytoplasmic] + C00080_H+ [cytoplasmic] => C00437_N-Acetylornithine [extracellular] + C00080_H+ [extracellular] | several | - | - | -
1.0 Creatine (extr) + 1.0 H+ (extr) => 1.0 Creatine (cyto) + 1.0 H+ (cyto) | C00300_Creatine [extracellular] + C00080_H+ [extracellular] => C00300_Creatine [cytoplasmic] + C00080_H+ [cytoplasmic] | several | - | - | -
1.0 N-Acetylaspartylglutamate (cyto) + 1.0 H+ (cyto) => 1.0 N-Acetylaspartylglutamate (extr) + 1.0 H+ (extr) | C00080_H+ [cytoplasmic] + C12270_N-Acetylaspartylglutamate [cytoplasmic] => C00080_H+ [extracellular] + C12270_N-Acetylaspartylglutamate [extracellular] | several | - | - | -
1.0 (S)-2-Aminobutanoate (extr) + 1.0 H+ (extr) => 1.0 (S)-2-Aminobutanoate (cyto) + 1.0 H+ (cyto) | C02356_(S)-2-Aminobutanoate [extracellular] + C00080_H+ [extracellular] => C02356_(S)-2-Aminobutanoate [cytoplasmic] + C00080_H+ [cytoplasmic] | several | - | - | -
1.0 L-Aspartate 4-semialdehyde (extr) + 1.0 H+ (extr) <=> 1.0 H+ (cyto) + 1.0 L-Aspartate 4-semialdehyde (cyto) | C00441_L-Aspartate 4-semialdehyde [extracellular] + C00080_H+ [extracellular] <=> C00441_L-Aspartate 4-semialdehyde [cytoplasmic] + C00080_H+ [cytoplasmic] | several | - | - | -
1.0 H2O (cyto) + 1.0 ATP (cyto) + 1.0 H+ (cyto) + 1.0 N-Acylsphingosine (extr) => 1.0 N-Acylsphingosine (cyto) + 1.0 ADP (cyto) + 1.0 Orthophosphate (cyto) + 1.0 H+ (extr) | C00002_ATP [cytoplasmic] + C00080_H+ [cytoplasmic] + C00195_N-Acylsphingosine [extracellular] + C00001 [cytoplasmic] => C00008_ADP [cytoplasmic] + C00009_Orthophosphate [cytoplasmic] + C00080_H+ [extracellular] + C00195_N-Acylsphingosine [cytoplasmic] | several | - | - | -
1.0 Deoxyguanosine (extr) + 1.0 H+ (extr) => 1.0 Deoxyguanosine (cyto) + 1.0 H+ (cyto) | C00330_Deoxyguanosine [extracellular] + C00080_H+ [extracellular] => C00330_Deoxyguanosine [cytoplasmic] + C00080_H+ [cytoplasmic] | several | - | - | -
1.0 H+ (cyto) + 1.0 O-Succinyl-L-homoserine (cyto) => 1.0 O-Succinyl-L-homoserine (extr) + 1.0 H+ (extr) | C00080_H+ [cytoplasmic] + C01118_O-Succinyl-L-homoserine [cytoplasmic] => C00080_H+ [extracellular] + C01118_O-Succinyl-L-homoserine [extracellular] | several | - | - | -
1.0 H2O (cyto) + 1.0 ATP (cyto) + 1.0 Phospholipid (cyto) + 1.0 H+ (extr) => 1.0 H+ (cyto) + 1.0 ADP (cyto) + 1.0 Orthophosphate (cyto) + 1.0 Phospholipid (extr) | C00865_Phospholipid [cytoplasmic] + C00002_ATP [cytoplasmic] + C00080_H+ [extracellular] + C00001 [cytoplasmic] => C00008_ADP [cytoplasmic] + C00865_Phospholipid [extracellular] + C00080_H+ [cytoplasmic] + C00009_Orthophosphate [cytoplasmic] | several | - | - | -
1.0 L-Carnitine (extr) + 1.0 H+ (extr) <=> 1.0 L-Carnitine (cyto) + 1.0 H+ (cyto) | C00318_L-Carnitine [extracellular] + C00080_H+ [extracellular] <=> C00318_L-Carnitine [cytoplasmic] + C00080_H+ [cytoplasmic] | several | - | - | -
2.0 Diphosphate (cyto) + 1.0 H+ (extr) <=> 2.0 Diphosphate (extr) + 1.0 H+ (cyto) | C00080_H+ [extracellular] + 2 C00013_Diphosphate [cytoplasmic] <=> C00080_H+ [cytoplasmic] + 2 C00013_Diphosphate [extracellular] | several | - | - | -
1.0 Diphosphate (cyto) <=> 1.0 Diphosphate (extr) | C00013_Diphosphate [cytoplasmic] <=> C00013_Diphosphate [extracellular] | several | - | - | -
1.0 Pyridoxal phosphate (extr) + 1.0 H+ (extr) <=> 1.0 H+ (cyto) + 1.0 Pyridoxal phosphate (cyto) | C00080_H+ [extracellular] + C00018_Pyridoxal phosphate [extracellular] <=> C00080_H+ [cytoplasmic] + C00018_Pyridoxal phosphate [cytoplasmic] | several | - | - | -
2.0 Nitrite (cyto) + 1.0 H+ (extr) <=> 2.0 Nitrite (extr) + 1.0 H+ (cyto) | 2 C00088_Nitrite [cytoplasmic] + C00080_H+ [extracellular] <=> 2 C00088_Nitrite [extracellular] + C00080_H+ [cytoplasmic] | several | - | - | -
1.0 2-Oxoglutarate (cyto) + 1.0 H+ (extr) <=> 1.0 H+ (cyto) + 1.0 2-Oxoglutarate (extr) | C00026_2-Oxoglutarate [cytoplasmic] + C00080_H+ [extracellular] <=> C00026_2-Oxoglutarate [extracellular] + C00080_H+ [cytoplasmic] | several | - | - | -
1.0 Oxaloacetate (cyto) + 1.0 2-Oxoglutarate (extr) <=> 1.0 Oxaloacetate (extr) + 1.0 2-Oxoglutarate (cyto) | C00036_Oxaloacetate [cytoplasmic] + C00026_2-Oxoglutarate [extracellular] <=> C00036_Oxaloacetate [extracellular] + C00026_2-Oxoglutarate [cytoplasmic] | several | - | - | -
1.0 2-Oxoadipate (cyto) + 1.0 2-Oxoglutarate (extr) <=> 1.0 2-Oxoglutarate (cyto) + 1.0 2-Oxoadipate (extr) | C00026_2-Oxoglutarate [extracellular] + C00322_2-Oxoadipate [cytoplasmic] <=> C00026_2-Oxoglutarate [cytoplasmic] + C00322_2-Oxoadipate [extracellular] | several | - | - | -
1.0 2-Oxoglutarate (cyto) + 1.0 (S)-Malate (extr) <=> 1.0 (S)-Malate (cyto) + 1.0 2-Oxoglutarate (extr) | C00026_2-Oxoglutarate [cytoplasmic] + C00149_(S)-Malate [extracellular] <=> C00026_2-Oxoglutarate [extracellular] + C00149_(S)-Malate [cytoplasmic] | several | - | - | -
1.0 Citrate (cyto) + 1.0 2-Oxoglutarate (extr) => 1.0 2-Oxoglutarate (cyto) + 1.0 Citrate (extr) | C00158_Citrate [cytoplasmic] + C00026_2-Oxoglutarate [extracellular] => C00158_Citrate [extracellular] + C00026_2-Oxoglutarate [cytoplasmic] | several | - | - | -
1.0 Citrate (cyto) + 1.0 2-Oxoglutarate (extr) <=> 1.0 2-Oxoglutarate (cyto) + 1.0 Citrate (extr) | C00158_Citrate [cytoplasmic] + C00026_2-Oxoglutarate [extracellular] <=> C00158_Citrate [extracellular] + C00026_2-Oxoglutarate [cytoplasmic] | several | - | - | -
1.0 Citrate (cyto) + 1.0 (S)-Malate (extr) <=> 1.0 (S)-Malate (cyto) + 1.0 Citrate (extr) | C00158_Citrate [cytoplasmic] + C00149_(S)-Malate [extracellular] <=> C00158_Citrate [extracellular] + C00149_(S)-Malate [cytoplasmic] | several | - | - | -
1.0 Oxaloacetate (cyto) + 1.0 (S)-Malate (extr) <=> 1.0 Oxaloacetate (extr) + 1.0 (S)-Malate (cyto) | C00036_Oxaloacetate [cytoplasmic] + C00149_(S)-Malate [extracellular] <=> C00036_Oxaloacetate [extracellular] + C00149_(S)-Malate [cytoplasmic] | several | - | - | -
1.0 Oxaloacetate (extr) + 1.0 Sulfate (cyto) => 1.0 Sulfate (extr) + 1.0 Oxaloacetate (cyto) | C00036_Oxaloacetate [extracellular] + C00059_Sulfate [cytoplasmic] => C00036_Oxaloacetate [cytoplasmic] + C00059_Sulfate [extracellular] | several | - | - | -
Oxaloacetate (cyto) => Oxaloacetate (pero) | C00036_Oxaloacetate [cytoplasmic] => C00036_Oxaloacetate [peroxisome] | several | - | - | -
1.0 Oxaloacetate (cyto) + 1.0 Citrate (extr) <=> 1.0 Oxaloacetate (extr) + 1.0 Citrate (cyto) | C00158_Citrate [extracellular] + C00036_Oxaloacetate [cytoplasmic] <=> C00158_Citrate [cytoplasmic] + C00036_Oxaloacetate [extracellular] | several | - | - | -
1.0 Oxaloacetate (extr) + 1.0 2-Oxoadipate (cyto) <=> 1.0 Oxaloacetate (cyto) + 1.0 2-Oxoadipate (extr) | C00036_Oxaloacetate [extracellular] + C00322_2-Oxoadipate [cytoplasmic] <=> C00036_Oxaloacetate [cytoplasmic] + C00322_2-Oxoadipate [extracellular] | several | - | - | -
1.0 Oxaloacetate (cyto) + 1.0 (S)-Malate (extr) => 1.0 Oxaloacetate (extr) + 1.0 (S)-Malate (cyto) | C00036_Oxaloacetate [cytoplasmic] + C00149_(S)-Malate [extracellular] => C00036_Oxaloacetate [extracellular] + C00149_(S)-Malate [cytoplasmic] | several | - | - | -
1.0 Oxaloacetate (extr) => 1.0 Oxaloacetate (cyto) | C00036_Oxaloacetate [extracellular] => C00036_Oxaloacetate [cytoplasmic] | several | - | - | -
Oxaloacetate (Mito) <=> Oxaloacetate (Cyto) | C00036_Oxaloacetate [mitochondria] <=> C00036_Oxaloacetate [cytoplasmic] | several | - | - | -
1.0 (S)-Malate (extr) + 1.0 2-Oxoadipate (cyto) <=> 1.0 (S)-Malate (cyto) + 1.0 2-Oxoadipate (extr) | C00322_2-Oxoadipate [cytoplasmic] + C00149_(S)-Malate [extracellular] <=> C00322_2-Oxoadipate [extracellular] + C00149_(S)-Malate [cytoplasmic] | several | - | - | -
1.0 Citrate (extr) + 1.0 2-Oxoadipate (cyto) <=> 1.0 Citrate (cyto) + 1.0 2-Oxoadipate (extr) | C00158_Citrate [extracellular] + C00322_2-Oxoadipate [cytoplasmic] <=> C00158_Citrate [cytoplasmic] + C00322_2-Oxoadipate [extracellular] | several | - | - | -
1.0 Citrate (extr) => 1.0 Citrate (cyto) | C00158_Citrate [extracellular] => C00158_Citrate [cytoplasmic] | several | - | - | -
1.0 L-4-Hydroxyglutamate semialdehyde (extr) + 1.0 H+ (extr) <=> 1.0 L-4-Hydroxyglutamate semialdehyde (cyto) + 1.0 H+ (cyto) | C00080_H+ [extracellular] + C05938_L-4-Hydroxyglutamate semialdehyde [extracellular] <=> C00080_H+ [cytoplasmic] + C05938_L-4-Hydroxyglutamate semialdehyde [cytoplasmic] | several | - | - | -
1.0 Nicotinate (extr) + 1.0 H+ (extr) <=> 1.0 Nicotinate (cyto) + 1.0 H+ (cyto) | C00253_Nicotinate [extracellular] + C00080_H+ [extracellular] <=> C00253_Nicotinate [cytoplasmic] + C00080_H+ [cytoplasmic] | several | - | - | -
1.0 L-Asparagine (extr) + 1.0 H+ (extr) <=> 1.0 L-Asparagine (cyto) + 1.0 H+ (cyto) | C00080_H+ [extracellular] + C00152_L-Asparagine [extracellular] <=> C00152_L-Asparagine [cytoplasmic] + C00080_H+ [cytoplasmic] | several | - | - | -
1.0 Cys-Gly (extr) + 1.0 H+ (extr) <=> 1.0 Cys-Gly (cyto) + 1.0 H+ (cyto) | C01419_Cys-Gly [extracellular] + C00080_H+ [extracellular] <=> C01419_Cys-Gly [cytoplasmic] + C00080_H+ [cytoplasmic] | several | - | - | -